# Novobiocin biosynthesis - Streptococcus suis SS12 (serotype 1/2)
KEGG pathway suo00401
Organism: Streptococcus suis SS12 (serotype 1/2) (Prokaryotes > Bacteria > Bacilli > Streptococcus)
Projected from a reference pathway through KEGG orthologs, so not all of it need apply to this organism.
Class: Metabolism > Biosynthesis of other secondary metabolites

Reactions
  L-Tyrosine <=> 3-(4-Hydroxyphenyl)pyruvate. L-Tyrosine + 2-Oxoglutarate <=> 3-(4-Hydroxyphenyl)pyruvate + L-Glutamate (R00734, EC 2.6.1.9). Catalysed by histidinol-phosphate aminotransferase: SSU12_0764.
  Prephenate => 3-(4-Hydroxyphenyl)pyruvate. Prephenate + NAD+ <=> 3-(4-Hydroxyphenyl)pyruvate + CO2 + NADH + H+ (R01728, EC 1.3.1.12). Catalysed by prephenate dehydrogenase: SSU12_1162.
